Thiamine metabolism in Ligilactobacillus agilis
Subsystem of Lactobacillus agilis strain UMNLA1 (Tjmoutinho/Lactobacillus), a genome-scale metabolic model of Ligilactobacillus agilis. It holds 4 reactions and 4 genes.
The model file names no subsystems; reactions are grouped by the subsystem or pathway that their identifiers have in BiGG, VMH, KEGG or MetaCyc, so a group may be only a fragment of its pathway.

1. ATP:thiamine diphosphotransferase (rxn00440_c), EC 2.7.6.2
   ATP + Thiamin ⇌ AMP + TPP + H+  (cytosol)
   Genes: 1601_._19_._peg_._1041

2. ATP:thiamin-phosphate phosphotransferase (rxn00438_c), EC 2.7.4.16
   ATP + H+ + Thiamine phosphate ⇌ ADP + TPP  (cytosol)
   Genes: 1601_._19_._peg_._780

3. Thiamin hydrolase (rxn01537_c), EC 3.5.99.2
   H2O + Thiamin → H+ + Toxopyrimidine + 4-Methyl-5--2-hydroxyethyl-thiazole  (cytosol)
   Genes: 1601_._19_._peg_._1941

4. 1-Deoxy-D-xylulose-5-phosphate pyruvate-lyase (carboxylating) (rxn03909_c), EC 2.2.1.7
   Pyruvate + H+ + Glyceraldehyde3-phosphate → CO2 + 1-deoxy-D-xylulose5-phosphate  (cytosol)
   Genes: 1601_._19_._peg_._236

Genes: 1601_._19_._peg_._1041, 1601_._19_._peg_._1941, 1601_._19_._peg_._236, 1601_._19_._peg_._780